Purine metabolism in an organism or community that the file does not name
Subsystem of 1496.3127.PATRIC.KEGGprot.bhi (csbl/cdifficile_diet_interactions), a genome-scale metabolic model of an organism or community that the file does not name. It holds 72 reactions and 84 genes.
The model file names no subsystems; reactions are grouped by the subsystem or pathway that their identifiers have in BiGG, VMH, KEGG or MetaCyc, so a group may be only a fragment of its pathway.
The model names genes by KEGG entries, such as age:AA314_06455. These are probably homologs, not this organism's own genes.

- PPi + APS → ATP + Sulfate in the cytosol. Sulfate Adenylyltransferase (EC 2.7.7.4), encoded by age:AA314_06455 or dvn:HQ394_03370 or cace:CACET_c13400 or siw:GH266_22410 or ebi:EbC_35320 or azz:DEW08_13305.
- ATP + APS ⇌ 3-phosphoadenylylsulfate + ADP + H+ in the cytosol. Adenylylsulfate Kinase (EC 2.7.1.25), encoded by age:AA314_06455 or dvn:HQ394_03370 or cace:CACET_c13400 or siw:GH266_22410 or azz:DEW08_13305.
- H2O + ATP → ADP + Phosphate + H+ in the cytosol. 3.6.4.9-RXN (EC 3.6.1.15, 3.6.1.3, 3.6.1.5), encoded by cdc:CD196_1979 or lacs:H4075_07010 or aaxa:NCTC10138_00241 or csb:CLSA_c42790 or cia:BEN51_12455 or arf:AR1Y2_1817 or dvl:Dvul_0060 or saf:SULAZ_1426.
- 5-Amino-4-imidazolecarboxyamide + PRPP → AICAR + PPi + H+ in the cytosol. 1-(5'-Phosphoribosyl)-5-Amino-4-Imidazolecarboxamide:Pyrophosphate Phosphoribosyltransferase (EC 2.4.2.7), encoded by cdf:CD630_27450 or syf:Synpcc7942_2454.
- SAICAR ⇌ Fumarate + AICAR in the cytosol. 6-N-(1,2-Dicarboxyethyl)Amp Amp-Lyase (EC 4.3.2.2), encoded by cdc:CD196_1197.
- Adenylosuccinate ⇌ AMP + Fumarate in the cytosol. 6-N-(1,2-dicarboxyethyl)AMP AMP-lyase (EC 4.3.2.2), encoded by cdc:CD196_1197.
- 10-Formyltetrahydrofolate + AICAR ⇌ FAICAR + Tetrahydrofolate in the cytosol. 10-Formyltetrahydrofolate:5'-phosphoribosyl-5-amino-4- (EC 2.1.2.3), encoded by cdc:CD196_0233 or lld:P620_08300 or cdc:CD196_0790.
- 10-Formyltetrahydrofolate + GAR ⇌ H+ + Tetrahydrofolate + N-Formyl-GAR in the cytosol. Phosphoribosylglycinamide Formyltransferase (EC 2.1.2.2), encoded by cdf:CD630_02220.
- N-Formyl-GAR + H2O + ATP + L-Glutamine → ADP + Phosphate + L-Glutamate + H+ + 5'-Phosphoribosylformylglycinamidine in the cytosol. Phosphoribosylformylglycinamidine Synthase (EC 6.3.5.3), encoded by hco:LOKO_01542 or cdc:CD196_0235.
- 5'-Phosphoribosylformylglycinamidine + ATP ⇌ AIR + ADP + Phosphate + H+ in the cytosol. Phosphoribosylformylglycinamidine Cyclo-Ligase (EC 6.3.3.1), encoded by erm:EYR00_11420 or bpro:PMF13cell1_05378 or clt:CM240_2724 or cdc:CD196_0231.
- FAICAR → H2O + IMP in the cytosol. IMP 1,2-hydrolase (decyclizing) (EC 2.1.2.3, 3.5.4.10), encoded by cdc:CD196_0233 or lld:P620_08300 or cdc:CD196_0790.
- IMP + H2O + NAD ⇌ XMP + NADH + H+ in the cytosol. IMP dehydrogenase (EC 1.1.1.205), encoded by nir:NSED_00660 or cdf:CD630_23350 or mru:mru_1208 or mfs:MFS40622_0148 or mka:MK1600.
- H2O + XMP → Xanthosine + Phosphate in the cytosol. Xanthosine 5'-Phosphate Phosphohydrolase (EC 3.1.3.5), encoded by caqu:CAQU_08040 or cck:Ccar_23420 or cdc:CD196_2377 or tco:Theco_1499.
- H2O + Xanthosine ⇌ D-Ribose + XAN in the cytosol. RXN0-363 (EC 3.2.2.1, 3.2.2.8), encoded by cdc:CD196_1605.
- XAN + PRPP → PPi + H+ + XMP in the cytosol. Xmp:Pyrophosphate Phosphoribosyltransferase (EC 2.4.2.22, 2.4.2.8), encoded by cdf:CD630_26910 or esg:EsVE80_15250 or cdc:CD196_3045 or cdf:CD630_23300.
- ATP + NH3 + XMP → PPi + AMP + 3 H+ + GMP in the cytosol. Gmp Synthetase (EC 6.3.4.1, 6.3.5.2), encoded by cdc:CD196_0211.
- H2O + GMP ⇌ Guanosine + Phosphate in the cytosol. 5'-AMP nucleotidase (EC 3.1.3.5), encoded by caqu:CAQU_08040 or cck:Ccar_23420 or cdc:CD196_2377 or tco:Theco_1499.
- H2O + Guanosine ⇌ Guanine + beta-D-Ribofuranose in the cytosol. Guanosine ribohydrolase (EC 3.2.2.1), encoded by cdc:CD196_1605.
- Guanine + PRPP → GMP + PPi + H+ in the cytosol. Diphosphate 5-Phospho-Alpha-D-Ribosyltransferase (EC 2.4.2.22, 2.4.2.7, 2.4.2.8), encoded by cdf:CD630_26910 or cdf:CD630_27450 or syf:Synpcc7942_2454 or esg:EsVE80_15250 or cdc:CD196_3045 or cdf:CD630_23300.
- ATP + H+ + GMP ⇌ ADP + GDP in the cytosol. Guanylate Kinase (EC 2.7.4.8), encoded by cdf:CD630_25880.
- H2O + H+ + Guanine → NH3 + XAN in the cytosol. Guanine Deaminase (EC 3.5.4.3), encoded by cdc:CD196_1585.
- H2O + NAD + XAN ⇌ Urate + NADH + H+ in the cytosol. Xanthine Dehydrogenase (EC 1.1.1.204, 1.17.1.4), encoded by mta:Moth_1999 or bsu:BSU32510 or ssm:Spirs_2729 or sgp:SpiGrapes_1153 or rob:CK5_30690.
- NADH + O2 + H+ + Urate → 5-Hydroxyisourate + H2O + NAD in the cytosol. Urate,Nadh:Oxygen Oxidoreductase (5-Hydroxyisourate Forming) (EC 1.14.13.113), encoded by kgy:EHF36_08190.
- H2O + NAD + HYXN ⇌ NADH + H+ + XAN in the cytosol. Hypoxanthine:Nad+ Oxidoreductase (EC 1.17.1.4), encoded by mta:Moth_1999 or bsu:BSU32510 or ssm:Spirs_2729 or sgp:SpiGrapes_1153 or rob:CK5_30690.
- XAN + Ribose 1-phosphate → Phosphate + Xanthosine in the cytosol. Xanthosine:Orthophosphate Ribosyltransferase (EC 2.4.2.-, 2.4.2.1), encoded by ols:Olsu_1422 or cdc:CD196_1084 or cdf:CD630_16600.
- deoxyribose-1-phosphate + Guanine → Phosphate + Deoxyguanosine in the cytosol. Deoxyguanosine:orthophosphate ribosyltransferase (EC 2.4.2.1, 2.4.2.4), encoded by ols:Olsu_1422 or cdc:CD196_1084.
- Guanine + Ribose 1-phosphate → Phosphate + Guanosine in the cytosol. Purine Nucleoside Phosphorylase (EC 2.4.2.1, 2.4.2.15), encoded by ols:Olsu_1422 or cdc:CD196_1084 or cdf:CD630_16600.
- H2O + Inosine ⇌ HYXN + beta-D-Ribofuranose in the cytosol. Inosinase (EC 3.2.2.1, 3.2.2.2), encoded by cdc:CD196_1605.
- HYXN + PRPP → PPi + H+ + IMP in the cytosol. Hypoxanthine Phosphoribosyltransferase (EC 2.4.2.8), encoded by cdf:CD630_26910 or cdc:CD196_3045.
- H2O + IMP ⇌ Inosine + Phosphate in the cytosol. 5'-AMP nucleotidase (EC 3.1.3.5, 3.1.3.99), encoded by caqu:CAQU_08040 or cck:Ccar_23420 or cdc:CD196_2377 or tco:Theco_1499.
- H2O + H+ + Adenosine ⇌ NH3 + Inosine in the cytosol. Adenosine Deaminase (EC 3.5.4.4), encoded by cdc:CD196_1666.
- GTP + L-Aspartate + IMP → Adenylosuccinate + Phosphate + GDP + 2 H+ in the cytosol. ADENYLOSUCCINATE-SYNTHASE-RXN (EC 6.3.4.4), encoded by cdc:CD196_3468.
- H2O + H+ + Adenine ⇌ NH3 + HYXN in the cytosol. Adenine aminohydrolase (EC 3.5.4.2), encoded by cdc:CD196_1740.
- HYXN + Ribose 1-phosphate → Phosphate + Inosine in the cytosol. Inosine:Phosphate Alpha-D-Ribosyltransferase (EC 2.4.2.1, 2.4.2.15), encoded by ols:Olsu_1422 or cdc:CD196_1084 or cdf:CD630_16600.
- HYXN + deoxyribose-1-phosphate → Deoxyinosine + Phosphate in the cytosol. Deoxyinosine:orthophosphate ribosyltransferase (EC 2.4.2.1, 2.4.2.4), encoded by ols:Olsu_1422 or cdc:CD196_1084.
- H2O + H+ + Deoxyadenosine ⇌ NH3 + Deoxyinosine in the cytosol. Deoxyadenosine Aminohydrolase (EC 3.5.4.4), encoded by cdc:CD196_1666.
- H2O + Adenosine ⇌ Adenine + beta-D-Ribofuranose in the cytosol. N-Ribosyladenine Ribohydrolase (EC 3.2.2.1, 3.2.2.7), encoded by cdc:CD196_1605.
- Adenine + PRPP → PPi + AMP + H+ in the cytosol. ADENPRIBOSYLTRAN-RXN (EC 2.4.2.7, 2.4.2.8), encoded by cdf:CD630_26910 or cdf:CD630_27450 or syf:Synpcc7942_2454 or cdc:CD196_3045.
- Phosphate + Adenosine ⇌ Adenine + Ribose 1-phosphate in the cytosol. Purine Nucleoside Phosphorylase (EC 2.4.2.1), encoded by ols:Olsu_1422 or cdc:CD196_1084 or cdf:CD630_16600.
- Adenine + deoxyribose-1-phosphate → Phosphate + Deoxyadenosine in the cytosol. Deoxyadenosine:orthophosphate ribosyltransferase (EC 2.4.2.1), encoded by ols:Olsu_1422 or cdc:CD196_1084.
- H2O + ATP + L-Glutamine + XMP → PPi + AMP + L-Glutamate + 3 H+ + GMP in the cytosol. GMP synthase (EC 6.3.5.2), encoded by cdc:CD196_0211.
- H2O + AMP → Adenosine + Phosphate in the cytosol. 5'-Nucleotidase (EC 3.1.3.5), encoded by caqu:CAQU_08040 or cck:Ccar_23420 or cdc:CD196_2377 or tco:Theco_1499.
- dAMP + H2O → Deoxyadenosine + Phosphate in the cytosol. 2'-Deoxyadenosine 5'-monophosphate phosphohydrolase (EC 3.1.3.5), encoded by caqu:CAQU_08040 or cck:Ccar_23420 or cdc:CD196_2377 or tco:Theco_1499.
- dITP + H2O → dIMP + PPi + 2 H+ in the cytosol. 2'-Deoxyinosine-5'-triphosphate pyrophosphohydrolase (EC 3.6.1.-, 3.6.1.19), encoded by cst:CLOST_0588 or fat:DVK85_12320 or ntr:B0W44_04475.
- H2O + GTP → PPi + 2 H+ + GMP in the cytosol. GTP diphosphohydrolase (diphosphate-forming) (EC 3.6.1.19, 3.6.1.8), encoded by cst:CLOST_0588 or fat:DVK85_12320 or ntr:B0W44_04475.
- dGTP + H2O → PPi + 2 H+ + dGMP in the cytosol. 2'-Deoxyguanosine 5'-triphosphate diphosphohydrolase (EC 3.6.1.-, 3.6.1.19), encoded by cst:CLOST_0588 or fat:DVK85_12320 or ntr:B0W44_04475.
- dGMP + H2O → Deoxyguanosine + Phosphate in the cytosol. 2'-Deoxyguanosine 5'-monophosphate phosphohydrolase (EC 3.1.3.5), encoded by caqu:CAQU_08040 or cck:Ccar_23420 or cdc:CD196_2377 or tco:Theco_1499.
- ATP + H+ + dGMP ⇌ ADP + dGDP in the cytosol. Dgmp Phosphotransferase (EC 2.7.4.12, 2.7.4.8), encoded by cdf:CD630_25880.
- ITP + H2O → PPi + 2 H+ + IMP in the cytosol. Inosine 5'-triphosphate pyrophosphohydrolase (EC 3.6.1.-, 3.6.1.19, 3.6.1.8), encoded by cst:CLOST_0588 or fat:DVK85_12320 or ntr:B0W44_04475.
- ADPribose + H2O → AMP + 2 H+ + ribose-5-phosphate in the cytosol. Adp-Ribose Pyrophosphatase (EC 3.6.1.-, 3.6.1.13, 3.6.1.21), encoded by mla:Mlab_0185 or cdf:CD630_17650 or cdf:CD630_12200 or erwi:GN242_01520 or phy:AJ81_03485.
- 2',3'-Cyclic GMP + H2O ⇌ Gp + H+ in the cytosol. 2',3'-Cyclic GMP 3'-nucleotidohydrolase (EC 3.1.4.16), encoded by cck:Ccar_23420 or psor:RSJ16_04590 or psor:RSJ16_04585.
- H2O + Gp → Phosphate + Guanosine in the cytosol. 3'-nucleotidase (GMP) (EC 3.1.3.6), encoded by cck:Ccar_23420 or psor:RSJ16_04590 or psor:RSJ16_04585.
- 2',3'-Cyclic AMP + H2O ⇌ 3'-AMP + H+ in the cytosol. 2',3'-Cyclic AMP 3'-nucleotidohydrolase (EC 3.1.4.16), encoded by cck:Ccar_23420 or psor:RSJ16_04590 or psor:RSJ16_04585.
- H2O + 3'-AMP → Phosphate + Adenosine in the cytosol. 3'-Adenosine monophosphate phosphohydrolase (EC 3.1.3.6), encoded by cck:Ccar_23420 or psor:RSJ16_04590 or psor:RSJ16_04585.
- 5'-Phosphoribosyl-4-carboxy-5-aminoimidazole + ATP + L-Aspartate → ADP + Phosphate + 2 H+ + SAICAR in the cytosol. Phosphoribosylaminoimidazole-Succinocarboxamide Synthetase (EC 6.3.2.6), encoded by cdf:CD630_02190 or cdf:CD630_04890.
- ApppA + H2O → ADP + AMP + H+ in the cytosol. Bis(5'-Adenosyl)-Triphosphatase (EC 3.6.1.29), encoded by kdi:Krodi_0287.
- ATP + GTP ⇌ AMP + 2 H+ + Guanosine 5'-triphosphate,3'-diphosphate in the cytosol. Gtp Diphosphokinase (EC 2.7.6.5), encoded by cdf:CD630_27440 or cdf:CD630_03450 or aqt:FN924_06445.
- Guanosine 5'-triphosphate,3'-diphosphate + H2O → Guanosine 3',5'-bis(diphosphate) + Phosphate + H+ in the cytosol. Guanosine-5'-Triphosphate,3'-Diphosphate Pyrophosphatase (EC 3.6.1.11, 3.6.1.40), encoded by cdf:CD630_34910 or tid:Thein_0147.
- H2O + Guanosine 3',5'-bis(diphosphate) → PPi + GDP in the cytosol. Guanosine-3',5'-bis(diphosphate) 3'-pyrophosphohydrolase (EC 3.1.7.2), encoded by cdf:CD630_27440.
- 5'-Phosphoribosyl-4-carboxy-5-aminoimidazole → 5-phosphoribosyl-5-carboxyaminoimidazole + H+ in the cytosol. 5-carboxyamino-1-(5-phospho-D-ribosyl)imidazole carboxymutase (EC 5.4.99.18), encoded by apr:Apre_1105 or cdf:CD630_02180.
- XppppX + H2O → H+ + XMP + XTP in the cytosol. P1,P4-Bis(5'-nucleosyl)-tetraphosphate nucleotidohydrolase (EC 3.6.1.17), encoded by tth:TT_C1859.
- XTP + H2O → PPi + 2 H+ + XMP in the cytosol. XTP pyrophosphohydrolase (EC 3.6.1.-, 3.6.1.19, 3.6.1.66), encoded by cst:CLOST_0588 or fat:DVK85_12320 or ntr:B0W44_04475.
- GppppG + H2O → GTP + H+ + GMP in the cytosol. Bis(5'-Nucleosyl)-Tetraphosphatase (Asymmetrical) (EC 3.6.1.17), encoded by tth:TT_C1859.
- ATP + APS → Sulfate + H+ + AppppA in the cytosol. APS:ATP adenylyltransferase (EC 2.7.7.53), encoded by mets:DK389_12320.
- AppppA + H2O ⇌ ATP + AMP + H+ in the cytosol. P1,P4-Bis(5'-Adenosyl)-Tetraphosphate Adenylohydrolase (EC 3.6.1.17, 3.6.1.61), encoded by dmr:Deima_2556 or tth:TT_C1859.
- ATP + ADP → Phosphate + H+ + AppppA in the cytosol. ADP:ATP adenylyltransferase (EC 2.7.7.53), encoded by mets:DK389_12320.
- ATP + H+ + dAMP ⇌ ADP + dADP in the cytosol. Atp:Damp Phosphotransferase (EC 2.7.4.11, 2.7.4.3), encoded by cdc:CD196_0100.
- Phosphoenolpyruvate + H+ + dADP ⇌ Pyruvate + dATP in the cytosol. dATP:pyruvate 2-O-phosphotransferase (EC 2.7.1.40), encoded by cdc:CD196_3170.
- ATP + AMP + H+ ⇌ 2 ADP in the cytosol. Adenylokinase (EC 2.7.4.3), encoded by cdc:CD196_0100.
- H2O + L-Glutamine + PRPP → PPi + L-Glutamate + H+ + 5-Phosphoribosylamine in the cytosol. Glutamine Ribosylpyrophosphate 5-Phosphate Amidotransferase (EC 2.4.2.14), encoded by cdf:CD630_02200.
- 5-Phosphoribosylamine + ATP + Glycine → GAR + ADP + Phosphate + H+ in the cytosol. Phosphoribosylglycinamide Synthetase (EC 6.3.4.13), encoded by cdc:CD196_0234.
- Allantoate + H2O + 2 H+ ⇌ Ureidoglycine + CO2 + NH3 in the cytosol. Allantoate deiminase (EC 3.5.3.9), encoded by cdc:CD196_1897.